poly(ribitol phosphate) wall teichoic acid biosynthesis I (B. subtilis) in Ruminococcaceae bacterium D16
Subsystem of Generated by homology with MetaCyc database (JunGeng/Microbiota-D3), a genome-scale metabolic model of Ruminococcaceae bacterium D16. It holds 3 reactions and 3 genes.

- di-trans,octa-cis-undecaprenyl phosphate + UDP-N-acetyl-alpha-D-glucosamine => N-acetyl-alpha-D-glucosaminyldiphospho-ditrans,octacis-undecaprenol + UMP in the system. undecaprenyl-phosphate N-acetylglucosaminyl 1-phosphate transferase;UDP-N-acetylglucosaminemdashundecaprenyl-phosphate N-acetylglucosaminephosphotransferase (EC 2.7.8.33), encoded by WP_084203520.1.
- N-acetyl-alpha-D-glucosaminyldiphospho-ditrans,octacis-undecaprenol + UDP-N-acetyl-alpha-D-mannosamine => ManNAc-GlcNAc-PP-undecaprenol + H+ + UDP in the system. N-acetylglucosaminyldiphosphoundecaprenol N-acetyl-beta-D-mannosaminyltransferase;UDP-N-acetylmannosamine transferase (EC 2.4.1.187), encoded by WP_008981465.1.
- UDP-N-acetyl-alpha-D-glucosamine <=> UDP-N-acetyl-alpha-D-mannosamine in the system. UDP-N-acetylglucosamine 2-epimerase;UDP-N-acetyl glucosamine 2-epimerase (EC 5.1.3.14), encoded by WP_040649006.1.